Lactobacillus reuteri strain KLR3002 (Tjmoutinho/Lactobacillus): Naphthalene degradation
Organism: Limosilactobacillus reuteri
7 reactions and 5 genes.
The model file names no subsystems; reactions are grouped by the subsystem or pathway that their identifiers have in BiGG, VMH, KEGG or MetaCyc, so a group may be only a fragment of its pathway.

- H2O + NAD + 3-Methylsalicylaldehyde ⇌ NADH + 2 H+ + 3-Methylsalicylate in the cytosol. rxn04723 (EC 1.2.1.-), encoded by 1598_._299_._peg_._632.
- NAD + (2-Naphthyl)methanol ⇌ NADH + H+ + 2-Naphthaldehyde in the cytosol. (2-naphthyl)methanol:NAD+ oxidoreductase (EC 1.1.1.1), encoded by 1598_._299_._peg_._1251 or 1598_._299_._peg_._1625 or 1598_._299_._peg_._1664 or 1598_._299_._peg_._726.
- H2O + NAD + 2-Naphthaldehyde ⇌ NADH + 2 H+ + 2-Naphthoic acid in the cytosol. rxn04737 (EC 1.2.1.-), encoded by 1598_._299_._peg_._632.
- H2O + NAD + Salicylaldehyde ⇌ NADH + 2 H+ + SALC in the cytosol. salicylaldehyde:NAD+ oxidoreductase (EC 1.2.1.-, 1.2.1.65), encoded by 1598_._299_._peg_._632.
- NAD + 1-Naphthalenemethanol ⇌ NADH + H+ + 1-Naphthaldehyde in the cytosol. 1-hydroxymethylnaphthalene:NAD+ oxidoreductase (EC 1.1.1.1), encoded by 1598_._299_._peg_._1251 or 1598_._299_._peg_._1625 or 1598_._299_._peg_._1664 or 1598_._299_._peg_._726.
- H2O + NAD + 1-Naphthaldehyde ⇌ NADH + 2 H+ + 1-Naphthoic acid in the cytosol. rxn04727 (EC 1.2.1.-), encoded by 1598_._299_._peg_._632.
- H2O + NAD + 4-Hydroxymethylsalicylaldehyde ⇌ NADH + 2 H+ + 4-Hydroxymethylsalicylate in the cytosol. rxn04744 (EC 1.2.1.-), encoded by 1598_._299_._peg_._632.